AGORA2 Escherichia coli P0302293 4: Glycine, serine, alanine, and threonine metabolism
Organism: Escherichia coli P0302293 4
21 reactions and 27 genes.

1. Aminoacetone:Oxygen Oxidoreductase (Deaminating) (Flavin-Containing), EC 1.4.3.21, 1.4.3.4, 1.4.3.6
   ammonioacetone + H2O + O2 → Hydrogen peroxide + methylglyoxal + Ammonium  (cytosol)
   Genes: ECP03022934_RS10920

2. aspartate kinase, irreversible
   L-aspartate + ATP → 4-Phospho-L-aspartate + ADP  (cytosol)
   Genes: 1116075.3.4728.peg or 1116075.3.4804.peg or 1116075.3.5291.peg

3. aspartate-semialdehyde dehydrogenase, EC 1.2.1.11
   L-Aspartate 4-semialdehyde + NADP+ + phosphate ⇌ 4-Phospho-L-aspartate + H+ + NADPH  (cytosol)
   Genes: 1116075.3.2788_2.peg or 1116075.3.4157_2.peg

4. choline dehydrogenase, EC 1.1.1.-, 1.1.1.1
   Choline + NAD+ → betaine aldehyde + H+ + NADH  (cytosol)
   Genes: ECP03022934_RS03220

5. betaine-aldehyde dehydrogenase, EC 1.2.1.8
   betaine aldehyde + H2O + NAD+ → glycine betaine + 2 H+ + NADH  (cytosol)
   Genes: ECP03022934_RS03225

6. betaine-aldehyde dehydrogenase, EC 1.2.1.8
   betaine aldehyde + H2O + NADP+ → glycine betaine + 2 H+ + NADPH  (cytosol)
   Genes: ECP03022934_RS03225

7. homoserine dehydrogenase (NADH), EC 1.1.1.3
   L-homoserine + NAD+ ⇌ L-Aspartate 4-semialdehyde + H+ + NADH  (cytosol)
   Genes: 1116075.3.4728_1.peg or 1116075.3.5291_1.peg

8. homoserine dehydrogenase (NADPH), EC 1.1.1.3
   L-homoserine + NADP+ ⇌ L-Aspartate 4-semialdehyde + H+ + NADPH  (cytosol)
   Genes: 1116075.3.4728.peg or 1116075.3.5291.peg

9. homoserine kinase, EC 2.7.1.39
   ATP + L-homoserine → ADP + H+ + O-phosphonato-L-homoserine(2-)  (cytosol)
   Genes: 1116075.3.5292_6.peg

10. Threonine Synthase, EC 4.2.3.1
   H2O + O-phosphonato-L-homoserine(2-) → phosphate + L-threonine  (cytosol)
   Genes: 1116075.3.5293.peg

11. Threonine aldolase
   L-threonine → Acetaldehyde + Glycine  (cytosol)
   Genes: 1116075.3.1154.peg

12. glycine-cleavage complex, EC 1.4.4.2
   Glycine + H+ + Lipoylprotein → S-Aminomethyldihydrolipoylprotein + CO2  (cytosol)
   Genes: ECP03022934_RS17825

13. glycine cleavage complex, EC 2.1.2.10
   S-Aminomethyldihydrolipoylprotein + 5,6,7,8-Tetrahydrofolate → Dihydrolipolprotein + 5,10-Methylenetetrahydrofolate + Ammonium  (cytosol)
   Genes: ECP03022934_RS17835 and ECP03022934_RS17830

14. glycine-cleavage complex, EC 1.8.1.4
   Dihydrolipolprotein + NAD+ → H+ + Lipoylprotein + NADH  (cytosol)
   Genes: ECP03022934_RS01975 or (ECP03022934_RS17825 and ECP03022934_RS17830) or unknown genes and ECP03022934_RS17830)

15. Glycine Hydroxymethyltransferase, Reversible, EC 2.1.2.1
   L-serine + 5,6,7,8-Tetrahydrofolate ⇌ Glycine + H2O + 5,10-Methylenetetrahydrofolate  (cytosol)
   Genes: 1116075.3.3095.peg

16. glycine C-acetyltransferase, EC 2.3.1.29
   Acetyl-CoA + Glycine ⇌ L-2-amino-3-oxobutanoic acid + CoA  (cytosol)
   Genes: 1116075.3.3746_5.peg or 1116075.3.4398_4.peg

17. L-threonine dehydrogenase, EC 1.1.1.103
   NAD+ + L-threonine → L-2-amino-3-oxobutanoic acid + H+ + NADH  (cytosol)
   Genes: 1116075.3.4397.peg

18. L-Threonine Deaminase, EC 4.3.1.19
   L-threonine → 2-Oxobutanoate + Ammonium  (cytosol)
   Genes: 1116075.3.3898_2.peg or 1116075.3.4555_3.peg

19. Phosphoserine Transaminase, EC 2.6.1.52
   3-phosphonatooxypyruvate(3-) + L-glutamate → 2-Oxoglutarate + O-Phospho-L-serine  (cytosol)
   Genes: 1116075.3.1192_2.peg

20. Phosphoserine Phosphatase (L-Serine), EC 3.1.3.3
   H2O + O-Phospho-L-serine → phosphate + L-serine  (cytosol)
   Genes: 1116075.3.3104_6.peg or 1116075.3.5274_4.peg

21. d_Serine deaminase, EC 4.3.1.18
   D-serine → Ammonium + Pyruvate  (cytosol)
   Genes: ECP03022934_RS14300